Riboflavin metabolism in [Clostridium] scindens ATCC 35704
Subsystem of . (ModelSEED/MicrobiomeNotebooks), a genome-scale metabolic model of [Clostridium] scindens ATCC 35704. It holds 6 reactions and 2 genes.
The model file names no subsystems; reactions are grouped by the subsystem or pathway that their identifiers have in BiGG, VMH, KEGG or MetaCyc, so a group may be only a fragment of its pathway.

1. ATP:riboflavin 5'-phosphotransferase, EC 2.7.1.26
   ATP + Riboflavin <=> ADP + FMN + H+  (cytosol)
   Genes: AHPNMI_05405 or AHPNMI_09585

2. ATP:FMN adenylyltransferase, EC 2.7.7.2
   ATP + FMN => PPi + FAD  (cytosol)
   Genes: AHPNMI_05405 or AHPNMI_09585

3. GTP 7,8-8,9-dihydrolase (diphosphate-forming), EC 3.5.4.25
   3 H2O + GTP => 2,5-Diamino-6-(5'-phosphoribosylamino)-4-pyrimidineone + PPi + Formate + 3 H+  (cytosol)

4. 2,5-diamino-6-(5-phospho-D-ribitylamino)pyrimidin-4(3H)-one:NAD+ 1'-oxidoreductase, EC 1.1.1.302
   NADH + H+ + 2,5-Diamino-6-(5'-phosphoribosylamino)-4-pyrimidineone => 2,5-diamino-6-ribitylamino-4(3H)-pyrimidinone 5'-phosphate + NAD  (cytosol)

5. 2,5-diamino-6-ribitylamino-4(3H)-pyrimidinone 5'-phosphate deaminase, EC 3.5.4.-
   H2O + H+ + 2,5-diamino-6-ribitylamino-4(3H)-pyrimidinone 5'-phosphate => NH3 + 5-Amino-6--5-phosphoribitylaminouracil  (cytosol)

6. pyrimidine phosphatase, EC 3.1.3.-, 3.1.3.104
   5-Amino-6--5-phosphoribitylaminouracil + H2O => 4--1-D-Ribitylamino-5-aminouracil + Phosphate  (cytosol)